Valine, leucine, and isoleucine metabolism in Bacillus subtilis subsp. subtilis str. 168
Subsystem of PaH2_transposed_filled_constrained (YahyaFarooqi/AntiGEM), a genome-scale metabolic model of Bacillus subtilis subsp. subtilis str. 168. It holds 15 reactions and 14 genes.
The model file names no subsystems; reactions are grouped by the subsystem or pathway that their identifiers have in BiGG, VMH, KEGG or MetaCyc, so a group may be only a fragment of its pathway.

1. Acyl CoA dehydrogenase  isobutyryl CoA (ACOADH2), EC 1.3.99.2
   2 Isobutyryl-CoA + O2 → 2 2-Methylprop-2-enoyl-CoA + 2 H2O  (cytosol)
   Genes: ydbM [BSU04520] or ldeJ [BSU18260] or fadE [BSU32820] Closed in the default model.

2. Acetolactate synthase (ACLS), EC 2.2.1.6
   H+ + 2 Pyruvate → (S)-2-Acetolactate + CO2  (cytosol)
   Genes: (ilvB [BSU28310] and ilvH [BSU28300]) or alsS [BSU36010]

3. Ketol-acid reductoisomerase (2,3-dihydroxy-3-methylbutanoate) (KARA1), EC 1.1.1.86, 1.1.1.383
   (S)-2-Acetolactate + H+ + NADPH → (R)-2,3-Dihydroxy-3-methylbutanoate + NADP+  (cytosol)
   Genes: ilvC [BSU28290]

4. Dihydroxy-acid dehydratase (2,3-dihydroxy-3-methylbutanoate) (DHAD1), EC 4.2.1.9
   (R)-2,3-Dihydroxy-3-methylbutanoate → 3-Methyl-2-oxobutanoate + H2O  (cytosol)
   Genes: ilvD [BSU21870]

5. 2-isopropylmalate synthase (IPPS), EC 2.3.3.13
   3-Methyl-2-oxobutanoate + Acetyl-CoA + H2O → 3-Carboxy-3-hydroxy-4-methylpentanoate + CoA + H+  (cytosol)
   Genes: leuA [BSU28280]

6. 2-isopropylmalate hydratase (IPPMIb), EC 4.2.1.33
   3-Carboxy-3-hydroxy-4-methylpentanoate → 2-Isopropylmaleate + H2O  (cytosol)
   Genes: leuC [BSU28260] and leuD [BSU28250]

7. 3-isopropylmalate dehydratase (IPPMIa), EC 4.2.1.33
   2-Isopropylmaleate + H2O → 3-Carboxy-2-hydroxy-4-methylpentanoate  (cytosol)
   Genes: leuC [BSU28260] and leuD [BSU28250]

8. 3-isopropylmalate dehydrogenase (IPMD), EC 1.1.1.85
   3-Carboxy-2-hydroxy-4-methylpentanoate + NAD+ → 3-Carboxy-4-methyl-2-oxopentanoate + H+ + NADH  (cytosol)
   Genes: leuB [BSU28270]

9. 2-Oxo-4-methyl-3-carboxypentanoate decarboxylation (OMCDC), EC 1.1.1.85
   3-Carboxy-4-methyl-2-oxopentanoate + H+ → 4-Methyl-2-oxopentanoate + CO2  (cytosol)

10. Leucine transaminase (LEUTA), EC 2.6.1.42, 2.6.1.6, 2.6.1.67
   4-Methyl-2-oxopentanoate + L-Glutamate → 2-Oxoglutarate + L-Leucine  (cytosol)
   Genes: ilvK [BSU38550] or ilvE [BSU02390]

11. Valine transaminase (VALTA), EC 2.6.1.42, 2.6.1.6
   3-Methyl-2-oxobutanoate + L-Glutamate → 2-Oxoglutarate + L-Valine  (cytosol)
   Genes: ilvK [BSU38550] or ilvE [BSU02390]

12. 2-aceto-2-hydroxybutanoate synthase (ACHBS), EC 2.2.1.6
   2-Oxobutanoate + H+ + Pyruvate → (S)-2-Aceto-2-hydroxybutanoate + CO2  (cytosol)
   Genes: alsS [BSU36010] or (ilvB [BSU28310] and ilvH [BSU28300])

13. Ketol-acid reductoisomerase (2-Acetolactate) (KARA2), EC 1.1.1.86
   (S)-2-Aceto-2-hydroxybutanoate + H+ + NADPH → (R)-2,3-Dihydroxy-3-methylpentanoate + NADP+  (cytosol)
   Genes: ilvC [BSU28290]

14. Dihydroxy-acid dehydratase (2,3-dihydroxy-3-methylpentanoate) (DHAD2), EC 4.2.1.9
   (R)-2,3-Dihydroxy-3-methylpentanoate → (S)-3-Methyl-2-oxopentanoate + H2O  (cytosol)
   Genes: ilvD [BSU21870]

15. Isoleucine transaminase (ILETA), EC 2.6.1.42
   (S)-3-Methyl-2-oxopentanoate + L-Glutamate → 2-Oxoglutarate + L-Isoleucine  (cytosol)
   Genes: ilvE [BSU02390] or ilvK [BSU38550]

Genes: ydbM, ldeJ, fadE, ilvD, ilvE, ilvK, leuB, leuA, leuC, leuD, ilvC, ilvB, ilvH, alsS